blankName (saracardoso/Metabolic_Models): Sulfur metabolism
Organism: Homo sapiens
8 reactions and 7 genes.

reaction | equation | compartment | EC | gene rule | PMID
MAR03861 | 3-sulfinoalanine + AKG + H+ => 3-sulfinylpyruvic acid + glutamate | cytosol | 2.6.1.1 | GOT1 | - Closed in the default model.
MAR03851 | 3-sulfinylpyruvic acid + H2O => H+ + pyruvate + sulfite | cytosol | - | - | - Closed in the default model.
MAR03866 | 3-sulfinylpyruvic acid + H2O => H+ + pyruvate + sulfite | mitochondria | - | - | - Closed in the default model.
MAR03915 | SAM + THF => 5-methyl-THF + SAH | cytosol | 2.1.1.8 | HNMT | - Closed in the default model.
MAR04084 | H2O + PAP => AMP + Pi | cytosol | 3.1.3.7 | BPNT2 or BPNT1 | 10224133
MAR04187 | H2O + PAPS => adenylyl sulfate + Pi | cytosol | 3.1.3.7 | BPNT2 or BPNT1 | 10224133 Closed in the default model.
MAR04701 | dimethylglycine + H+ + SAH => SAM + sarcosine | cytosol | 1.5.8.4 | SARDH or DMGDH | - Closed in the default model.
MAR04840 | H2O + H2S2O3 => 2 H+ + H2S + sulfate | cytosol | 1.1.1.50 | AKR1C4 | - Closed in the default model.

Genes: GOT1, HNMT, BPNT2, BPNT1, SARDH, DMGDH, AKR1C4